ubiquinol-10 biosynthesis (prokaryotic) in an organism or community that the file does not name
Subsystem of HOT1A3_Union_nogap_model_SEED_model (wosnat/HOT1A3-model), a genome-scale metabolic model of an organism or community that the file does not name. It holds 5 reactions and 5 genes.
The model file names no subsystems; reactions are grouped by the subsystem or pathway that their identifiers have in BiGG, VMH, KEGG or MetaCyc, so a group may be only a fragment of its pathway.

reaction | equation | compartment | EC | gene rule | PMID
rxn22110_c0: RXN-9235 | S-Adenosyl-L-methionine + 2-[(2E,6E,10E,14E,18E,22E,26E,30E,34E)-3,7,11,15,19,23,27,31,35,39-decamethyltetraconta-2,6,10,14,18,22,26,30,34,38-decaen-1-yl]-6-methoxybenzene-1,4-diol → S-Adenosyl-homocysteine + H+ + 2-decaprenyl-6-methoxy-3-methyl-1,4-benzoquinol | cytosol_0 | 2.1.1.201 | ACZ81_RS17515 | -
rxn22120_c0: 3-demethylubiquinone-10 3-O-methyltransferase | S-Adenosyl-L-methionine + 2-decaprenyl-5-hydroxy-6-methoxy-3-methyl-1,4-benzoquinol ⇌ S-Adenosyl-homocysteine + H+ + 2-[(2E,6E,10E,14E,18E,22E,26E,30E,34E)-3,7,11,15,19,23,27,31,35,39-decamethyltetraconta-2,6,10,14,18,22,26,30,34,38-decaen-1-yl]-5,6-dimethoxy-3-methylbenzene-1,4-diol | cytosol_0 | 2.1.1.64 | ACZ81_RS18250 or ACZ81_RS10695 | -
rxn22482_c0: RXN-9233 | S-Adenosyl-L-methionine + 2-decaprenyl-6-hydroxyphenol ⇌ S-Adenosyl-homocysteine + H+ + 2-[(2E,6E,10E,14E,18E,22E,26E,30E,34E)-3,7,11,15,19,23,27,31,35,39-decamethyltetraconta-2,6,10,14,18,22,26,30,34,38-decaen-1-yl]-6-methoxyphenol | cytosol_0 | 2.1.1.222 | ACZ81_RS18250 or ACZ81_RS10695 | -
rxn21734_c0: 4-hydroxybenzoate decaprenyltransferase | 4-Hydroxybenzoate + (2E,6E,10E,14E,18E,22E,26E,30E,34E)-3,7,11,15,19,23,27,31,35,39-decamethyltetraconta-2,6,10,14,18,22,26,30,34,38-decaen-1-yl diphosphate → PPi + H+ + 3-[(2E,6E,10E,14E,18E,22E,26E,30E,34E)-3,7,11,15,19,23,27,31,35,39-decamethyltetraconta-2,6,10,14,18,22,26,30,34,38-decaen-1-yl]-4-hydroxybenzoate | cytosol_0 | 2.5.1.39 | ACZ81_RS00340 | -
rxn25461_c0: RXN-9231 | H+ + 3-[(2E,6E,10E,14E,18E,22E,26E,30E,34E)-3,7,11,15,19,23,27,31,35,39-decamethyltetraconta-2,6,10,14,18,22,26,30,34,38-decaen-1-yl]-4-hydroxybenzoate → CO2 + 2-[(2E,6E,10E,14E,18E,22E,26E,30E,34E)-3,7,11,15,19,23,27,31,35,39-decamethyltetraconta-2,6,10,14,18,22,26,30,34,38-decaen-1-yl]phenol | cytosol_0 | 4.1.1.- | ACZ81_RS17430 | -